# Carbon metabolism - Streptomyces sp. CMC78
KEGG pathway stcm01200
Organism: Streptomyces sp. CMC78 (Prokaryotes > Bacteria > Actinomycetota > Streptomyces)
The steps and any description are KEGG's general ones. This genome's genes are matched to them by orthology.
Only part of this genome's gene assignments is listed here.
Class: Pathway map

Carbon metabolism is the most basic aspect of life. This map presents an overall view of central carbon metabolism, where the number of carbons is shown for each compound denoted by a circle, excluding a cofactor (CoA, CoM, THF, or THMPT) that is replaced by an asterisk. The map contains carbon utilization pathways of glycolysis (map00010), pentose phosphate pathway (map00030), and citrate cycle (map00020), and six known carbon fixation pathways (map00710 and map00720) as well as some pathways of methane metabolism (map00680). The six carbon fixation pathways are: (1) reductive pentose phosphate cycle (Calvin cycle) in plants and cyanobacteria that perform oxygenic photosynthesis, (2) reductive citrate cycle in photosynthetic green sulfur bacteria and some chemolithoautotrophs, (3) 3-hydroxypropionate bi-cycle in photosynthetic green nonsulfur bacteria, two variants of 4-hydroxybutyrate pathways in Crenarchaeota called (4) hydroxypropionate-hydroxybutyrate cycle and (5) dicarboxylate-hydroxybutyrate cycle, and (6) reductive acetyl-CoA pathway in methanogenic bacteria.

Glycolysis (Embden-Meyerhof pathway), glucose => pyruvate (module M00001, complete in this genome)
1. alpha-D-Glucose => alpha-D-Glucose 6-phosphate. ATP + alpha-D-Glucose <=> ADP + alpha-D-Glucose 6-phosphate (R01786, EC 2.7.1.2). Catalysed by glucokinase: SCMC78_10140, SCMC78_40740.
2. alpha-D-Glucose 6-phosphate <=> D-Fructose 6-phosphate (R13199, EC 5.3.1.9). Catalysed by glucose-6-phosphate isomerase: pgi (SCMC78_58450).
3. D-Fructose 6-phosphate => D-Fructose 1,6-bisphosphate. Reaction R00756 or R05805.
4. D-Fructose 1,6-bisphosphate <=> Glycerone phosphate + D-Glyceraldehyde 3-phosphate. Reaction R01068.
5. Glycerone phosphate <=> D-Glyceraldehyde 3-phosphate. D-Glyceraldehyde 3-phosphate <=> Glycerone phosphate (R01015, EC 5.3.1.1). Catalysed by triosephosphate isomerase (TIM): tpiA (SCMC78_58420).
6. D-Glyceraldehyde 3-phosphate <=> 3-Phospho-D-glyceroyl phosphate. D-Glyceraldehyde 3-phosphate + Orthophosphate + NAD+ <=> 3-Phospho-D-glyceroyl phosphate + NADH + H+ (R01061, EC 1.2.1.12). Catalysed by glyceraldehyde 3-phosphate dehydrogenase (phosphorylating): SCMC78_06370.
7. 3-Phospho-D-glyceroyl phosphate <=> 3-Phospho-D-glycerate. Reaction R01512.
8. 3-Phospho-D-glycerate <=> 2-Phospho-D-glycerate. Reaction R01518.
9. 2-Phospho-D-glycerate <=> Phosphoenolpyruvate. 2-Phospho-D-glycerate <=> Phosphoenolpyruvate + H2O (R00658, EC 4.2.1.11). Catalysed by enolase 1/2/3: eno_1 (SCMC78_45750), eno_2 (SCMC78_71480).
10. Phosphoenolpyruvate => Pyruvate. ATP + Pyruvate <=> ADP + Phosphoenolpyruvate (R00200, EC 2.7.1.40). Catalysed by pyruvate kinase: pyk_1 (SCMC78_19160), pyk_2 (SCMC78_57800).

Pentose phosphate pathway, oxidative phase, glucose-6P => ribulose-5P (module M00006, complete in this genome)
1. beta-D-Glucose 6-phosphate => D-Glucono-1,5-lactone 6-phosphate. beta-D-Glucose 6-phosphate + NADP+ <=> D-Glucono-1,5-lactone 6-phosphate + NADPH + H+ (R02736, EC 1.1.1.363, 1.1.1.49). Catalysed by glucose-6-phosphate 1-dehydrogenase: zwf (SCMC78_58510). Alternatively: beta-D-Glucose 6-phosphate + NAD+ <=> D-Glucono-1,5-lactone 6-phosphate + NADH + H+ (R10907, EC 1.1.1.363). Catalysed by glucose-6-phosphate 1-dehydrogenase: zwf.
2. D-Glucono-1,5-lactone 6-phosphate => 6-Phospho-D-gluconate. D-Glucono-1,5-lactone 6-phosphate + H2O <=> 6-Phospho-D-gluconate (R02035, EC 3.1.1.31). Catalysed by 6-phosphogluconolactonase: pgl (SCMC78_58490).
3. 6-Phospho-D-gluconate => D-Ribulose 5-phosphate. 6-Phospho-D-gluconate + NADP+ <=> D-Ribulose 5-phosphate + CO2 + NADPH + H+ (R01528, EC 1.1.1.44). Catalysed by 6-phosphogluconate dehydrogenase: gndA (SCMC78_05230), gnd (SCMC78_36370). Alternatively: 6-Phospho-D-gluconate + NAD+ <=> D-Ribulose 5-phosphate + CO2 + NADH + H+ (R10221, EC 1.1.1.343). Catalysed by 6-phosphogluconate dehydrogenase: gndA, gnd.

Glycine cleavage system (module M00621, complete in this genome)
1. Glycine + Lipoylprotein <=> [Protein]-S8-aminomethyldihydrolipoyllysine + CO2 (R03425, EC 1.4.4.2). Catalysed by glycine cleavage system P protein (glycine dehydrogenase): gcvP (SCMC78_65270).
2. [Protein]-S8-aminomethyldihydrolipoyllysine + Tetrahydrofolate <=> Dihydrolipoylprotein + 5,10-Methylenetetrahydrofolate + Ammonia (R04125, EC 2.1.2.10). Catalysed by glycine cleavage system T protein (aminomethyltransferase): gcvT (SCMC78_18400).
3. Dihydrolipoylprotein => Lipoylprotein. Dihydrolipoylprotein + NAD+ <=> Lipoylprotein + NADH + H+ (R03815, EC 1.8.1.4). Catalysed by dihydrolipoyl dehydrogenase: lpdA_1 (SCMC78_11960), lpdA_2 (SCMC78_55690).
4. From the substrate of step 2: Glycine + Tetrahydrofolate => Ammonia + 5,10-Methylenetetrahydrofolate. Glycine + Tetrahydrofolate + NAD+ <=> 5,10-Methylenetetrahydrofolate + Ammonia + CO2 + NADH + H+ (R01221, EC 1.4.1.27). Catalysed by glycine cleavage system P protein (glycine dehydrogenase): gcvP; dihydrolipoyl dehydrogenase: lpdA_1, lpdA_2; glycine cleavage system T protein (aminomethyltransferase): gcvT; glycine cleavage system H protein: gcvH (SCMC78_18410).

Serine biosynthesis, glycerate-3P => serine (module M00020, complete in this genome)
1. 3-Phospho-D-glycerate => 3-Phosphonooxypyruvate. 3-Phospho-D-glycerate + NAD+ <=> 3-Phosphonooxypyruvate + NADH + H+ (R01513, EC 1.1.1.95). Catalysed by D-3-phosphoglycerate dehydrogenase / 2-oxoglutarate reductase: serA (SCMC78_17890).
2. 3-Phosphonooxypyruvate => O-Phospho-L-serine. O-Phospho-L-serine + 2-Oxoglutarate <=> 3-Phosphonooxypyruvate + L-Glutamate (R04173, EC 2.6.1.52). Catalysed by phosphoserine aminotransferase: serC (SCMC78_29160).
3. O-Phospho-L-serine => L-Serine. O-Phospho-L-serine + H2O <=> L-Serine + Orthophosphate (R00582, EC 3.1.3.3). Catalysed by phosphoserine phosphatase: serB (SCMC78_59630).

CAM (Crassulacean acid metabolism), dark (module M00168, complete in this genome)
1. Phosphoenolpyruvate + CO2 => Oxaloacetate. Orthophosphate + Oxaloacetate <=> H2O + Phosphoenolpyruvate + CO2 (R00345, EC 4.1.1.31). Catalysed by phosphoenolpyruvate carboxylase: ppc (SCMC78_45110).
2. Oxaloacetate <=> (S)-Malate. (S)-Malate + NAD+ <=> Oxaloacetate + NADH + H+ (R00342, EC 1.1.1.37). Catalysed by malate dehydrogenase: SCMC78_25370.

Pentose phosphate pathway (Pentose phosphate cycle) (module M00004, partly present)
1. beta-D-Glucose 6-phosphate => D-Glucono-1,5-lactone 6-phosphate. Reaction R02736 (zwf), as in step 1 of module M00006. Alternatively: Reaction R10907 (zwf), as in step 1 of module M00006.
2. D-Glucono-1,5-lactone 6-phosphate => 6-Phospho-D-gluconate. Reaction R02035 (pgl), as in step 2 of module M00006.
3. 6-Phospho-D-gluconate => D-Ribulose 5-phosphate. Reaction R01528 (gndA, gnd), as in step 3 of module M00006. Alternatively: Reaction R10221 (gndA, gnd), as in step 3 of module M00006.
4. D-Ribulose 5-phosphate <=> D-Xylulose 5-phosphate (R01529, EC 5.1.3.1). Catalysed by ribulose-phosphate 3-epimerase: rpe (SCMC78_64400).
5. From the product of step 3: D-Ribulose 5-phosphate <=> D-Ribose 5-phosphate. Reaction R01056.
6. D-Ribose 5-phosphate + D-Xylulose 5-phosphate <=> Sedoheptulose 7-phosphate + D-Glyceraldehyde 3-phosphate. Reaction R01641.
7. Sedoheptulose 7-phosphate + D-Glyceraldehyde 3-phosphate <=> D-Erythrose 4-phosphate + D-Fructose 6-phosphate (R08575, EC 2.2.1.2). Catalysed by transaldolase: tal (SCMC78_58520).
8. D-Erythrose 4-phosphate + D-Xylulose 5-phosphate <=> D-Fructose 6-phosphate + D-Glyceraldehyde 3-phosphate. Reaction R01067.
9. D-Fructose 6-phosphate <=> alpha-D-Glucose 6-phosphate. Reaction R13199 (pgi), as in step 2 of module M00001.
10. alpha-D-Glucose 6-phosphate <=> beta-D-Glucose 6-phosphate (R02739, EC 5.3.1.9). Catalysed by glucose-6-phosphate isomerase: pgi.

Further reactions
* Acetoacetyl-CoA <=> Acetyl-CoA. 2 Acetyl-CoA <=> CoA + Acetoacetyl-CoA (R00238, EC 2.3.1.9). Catalysed by acetyl-CoA C-acetyltransferase: SCMC78_06990, SCMC78_11530.
* Succinate <=> Succinyl-CoA. ATP + Succinate + CoA <=> ADP + Orthophosphate + Succinyl-CoA (R00405, EC 6.2.1.5). Catalysed by succinyl-CoA synthetase alpha subunit: sucD (SCMC78_25490); succinyl-CoA synthetase beta subunit: sucC (SCMC78_25500).
* D-Fructose 1,6-bisphosphate => D-Fructose 6-phosphate. D-Fructose 1,6-bisphosphate + H2O <=> D-Fructose 6-phosphate + Orthophosphate (R00762, EC 3.1.3.11). Catalysed by fructose-1,6-bisphosphatase II: glpX (SCMC78_23210).
* Pyruvate => Phosphoenolpyruvate. ATP + Pyruvate + Orthophosphate <=> AMP + Phosphoenolpyruvate + Diphosphate (R00206, EC 2.7.9.1). Catalysed by pyruvate, orthophosphate dikinase: ppdK (SCMC78_52520).
* Glycine => L-Serine. 5,10-Methylenetetrahydrofolate + Glycine + H2O <=> Tetrahydrofolate + L-Serine (R00945, EC 2.1.2.1). Catalysed by glycine hydroxymethyltransferase: SCMC78_19810.
* Acetyl phosphate <=> Acetyl-CoA. Acetyl-CoA + Orthophosphate <=> CoA + Acetyl phosphate (R00230, EC 2.3.1.8). Catalysed by phosphate acetyltransferase: pta (SCMC78_19140).
* Acetate => Acetyl-CoA. ATP + Acetate + CoA <=> AMP + Diphosphate + Acetyl-CoA (R00235, EC 6.2.1.1). Catalysed by acetyl-CoA synthetase: ibuL (SCMC78_10760), acs (SCMC78_31560).
* 5,10-Methylenetetrahydrofolate => 5-Methyltetrahydrofolate. 5-Methyltetrahydrofolate + NAD+ <=> 5,10-Methylenetetrahydrofolate + NADH + H+ (R07168, EC 1.5.1.54). Catalysed by methylenetetrahydrofolate reductase (NADH): metF (SCMC78_56560).
* Propanoyl-CoA => Propenoyl-CoA. Propanoyl-CoA + Oxygen <=> Propenoyl-CoA + Hydrogen peroxide (R12356, EC 1.3.3.6). Catalysed by acyl-CoA oxidase: SCMC78_68180.
* 3-Oxopropanoate => Acetyl-CoA. 3-Oxopropanoate + CoA + NAD+ <=> Acetyl-CoA + CO2 + NADH + H+ (R00705, EC 1.2.1.18, 1.2.1.27). Catalysed by malonate-semialdehyde dehydrogenase (acetylating) / methylmalonate-semialdehyde dehydrogenase: SCMC78_09390.
* 3-Oxopropanoate => Acetyl-CoA. 3-Oxopropanoate + CoA + NADP+ <=> Acetyl-CoA + CO2 + NADPH + H+ (R00706, EC 1.2.1.18). Catalysed by malonate-semialdehyde dehydrogenase (acetylating) / methylmalonate-semialdehyde dehydrogenase: SCMC78_09390.
* 2-Dehydro-3-deoxy-6-phospho-D-gluconate <=> D-Glyceraldehyde 3-phosphate + Pyruvate (R05605, EC 4.1.2.14). Catalysed by 2-dehydro-3-deoxyphosphogluconate aldolase / (4S)-4-hydroxy-2-oxoglutarate aldolase: eda (SCMC78_54440).
* Citrate <=> Isocitrate (R01324, EC 4.2.1.3). Catalysed by aconitate hydratase A / 2-methylisocitrate dehydratase: acnA (SCMC78_12980).
* (Z)-But-2-ene-1,2,3-tricarboxylate <=> (2S,3R)-3-Hydroxybutane-1,2,3-tricarboxylate. (2S,3R)-3-Hydroxybutane-1,2,3-tricarboxylate <=> (Z)-But-2-ene-1,2,3-tricarboxylate + H2O (R04425, EC 4.2.1.99). Catalysed by aconitate hydratase A / 2-methylisocitrate dehydratase: acnA.
* (S)-Malate <=> Acetyl-CoA + Glyoxylate. (S)-Malate + CoA <=> Acetyl-CoA + H2O + Glyoxylate (R00472, EC 2.3.3.9). Catalysed by malate synthase: aceB (SCMC78_10390).
* Pyruvate => Acetyl-CoA. Pyruvate + CoA + NAD+ <=> Acetyl-CoA + CO2 + NADH + H+ (R00209, EC 1.2.1.104). Catalysed by pyruvate dehydrogenase E1 component: aceE_1 (SCMC78_53550), aceE_2 (SCMC78_55660); dihydrolipoyl dehydrogenase: lpdA_1, lpdA_2; pyruvate dehydrogenase E2 component (dihydrolipoyllysine-residue acetyltransferase): sucB (SCMC78_55680).
* Butanoyl-CoA => Crotonoyl-CoA. Butanoyl-CoA + FAD <=> FADH2 + Crotonoyl-CoA (R01175, EC 1.3.3.6). Catalysed by acyl-CoA oxidase: SCMC78_68180.
* Crotonoyl-CoA => Butanoyl-CoA. Butanoyl-CoA + NADP+ <=> Crotonoyl-CoA + NADPH + H+ (R09738, EC 1.3.1.86). Catalysed by crotonyl-CoA reductase: ccrA (SCMC78_08890).
* 2-Oxoglutarate => Succinyl-CoA. 2-Oxoglutarate + CoA + NAD+ <=> Succinyl-CoA + CO2 + NADH + H+ (R08549, EC 1.2.1.105). Catalysed by dihydrolipoyl dehydrogenase: lpdA_1, lpdA_2; multifunctional 2-oxoglutarate metabolism enzyme: SCMC78_20370.
* alpha-D-Glucose 6-phosphate <=> beta-D-Fructose 6-phosphate (R02740, EC 5.3.1.9). Catalysed by glucose-6-phosphate isomerase: pgi.
* L-Serine => Ammonia + Pyruvate. L-Serine <=> Pyruvate + Ammonia (R00220, EC 4.3.1.19). Catalysed by threonine dehydratase: ilvA (SCMC78_24200).
* Formaldehyde => Formate. Formaldehyde + NAD+ + H2O <=> Formate + NADH + H+ (R00604, EC 1.2.1.46). Catalysed by glutathione-independent formaldehyde dehydrogenase: fdhA (SCMC78_62610).
* Formaldehyde => Formate. S-(Hydroxymethyl)glutathione + NAD+ <=> S-Formylglutathione + NADH + H+ (R06983, EC 1.1.1.284). Catalysed by S-(hydroxymethyl)glutathione dehydrogenase / alcohol dehydrogenase: SCMC78_60860.

Modules complete in this genome
* Serine biosynthesis, glycerate-3P => serine (M00020)
* Citrate cycle, first carbon oxidation, oxaloacetate => 2-oxoglutarate (M00010)
* Citrate cycle, second carbon oxidation, 2-oxoglutarate => oxaloacetate (M00011)
* Glycolysis, core module involving three-carbon compounds (M00002)
* Pentose phosphate pathway, oxidative phase, glucose-6P => ribulose-5P (M00006)
* Glycolysis (Embden-Meyerhof pathway), glucose => pyruvate (M00001)
* Pentose phosphate pathway, non-oxidative phase, fructose-6P => ribose-5P (M00007)
* Glycine cleavage system (M00621)
* Phosphate acetyltransferase-acetate kinase pathway, acetyl-CoA => acetate (M00579)
* CAM (Crassulacean acid metabolism), dark (M00168)
* Pyruvate oxidation, pyruvate => acetyl-CoA (M00307)
